target_model_temp_malcoa (kaist-sbml/gem): Reactions with no subsystem
Organism: an organism or community that the file does not name
17 reactions and 36 genes.

reaction | equation | compartment | EC | gene rule | PMID
Cluster03_t1pks_t3pks_nrps | 2,3-dihydroxybenzoate + S-Adenosyl-L-methionine + bht-L + 2 L-Cysteine + 4 ATP + 2 Malonyl-CoA => Cluster03_t1pks_t3pks_nrps + 6 H2O + 2 Bicarbonate + 4 Diphosphate + 2 CoA + S-Adenosyl-L-homocysteine + 4 AMP | cytoplasm | - | SVEN_RS02450 and SVEN_RS02310 and SVEN_RS02445 and SVEN_RS02440 and SVEN_RS02320 and SVEN_RS02470 and SVEN_RS02325 and SVEN_RS02405 and SVEN_RS02370 and SVEN_RS02390 and SVEN_RS02360 and SVEN_RS02365 | -
Transport_Cluster03_t1pks_t3pks_nrps | Cluster03_t1pks_t3pks_nrps [cytoplasm] => Cluster03_t1pks_t3pks_nrps [extracellular] | several | - | - | -
Ex_Cluster03_t1pks_t3pks_nrps | Cluster03_t1pks_t3pks_nrps + Cluster03 t1pks t3pks nrps e => | extracellular | - | - | -
Cluster23_nrps_ladderane | L-Valine + 4 ATP + L-Alanine + L-Cysteine + L-Glutamate => 4 Diphosphate + 5 H2O + 4 AMP + Cluster23_nrps_ladderane | cytoplasm | - | SVEN_RS30685 and SVEN_RS30810 and SVEN_RS30800 and SVEN_RS30910 and SVEN_RS30760 and SVEN_RS30740 and SVEN_RS30915 and SVEN_RS30750 and SVEN_RS30675 and SVEN_RS30905 and SVEN_RS30715 and SVEN_RS30970 and SVEN_RS30710 and SVEN_RS30945 and SVEN_RS30990 | -
Transport_Cluster23_nrps_ladderane | Cluster23_nrps_ladderane [cytoplasm] => Cluster23_nrps_ladderane [extracellular] | several | - | - | -
Ex_Cluster23_nrps_ladderane | Cluster23_nrps_ladderane + Cluster23 nrps ladderane e => | extracellular | - | - | -
Cluster24_nrps | L-Alanine + 4 ATP + L-Serine + L-Phenylalanine + Glycine => 4 H2O + Cluster24_nrps + 4 Diphosphate + 4 AMP | cytoplasm | - | SVEN_RS30970 and SVEN_RS30990 and SVEN_RS31020 and SVEN_RS31075 and SVEN_RS31095 and SVEN_RS31050 | -
Transport_Cluster24_nrps | Cluster24_nrps [cytoplasm] => Cluster24_nrps [extracellular] | several | - | - | -
Ex_Cluster24_nrps | Cluster24_nrps + Cluster24 nrps e => | extracellular | - | - | -
Cluster29_nrps | 4 ATP + Ornithine + 2 L-Tryptophan + L-Serine => Cluster29_nrps + 4 Diphosphate + 4 AMP + 4 H2O | cytoplasm | - | SVEN_RS34955 and SVEN_RS34885 and SVEN_RS34995 | -
Transport_Cluster29_nrps | Cluster29_nrps [cytoplasm] => Cluster29_nrps [extracellular] | several | - | - | -
Ex_Cluster29_nrps | Cluster29_nrps + Cluster29 nrps e => | extracellular | - | - | -
Cluster32_terpene_nrps | L-Serine + ATP => H2O + Diphosphate + Cluster32_terpene_nrps + AMP | cytoplasm | - | SVEN_RS36845 and SVEN_RS36765 | -
Transport_Cluster32_terpene_nrps | Cluster32_terpene_nrps [cytoplasm] => Cluster32_terpene_nrps [extracellular] | several | - | - | -
Ex_Cluster32_terpene_nrps | Cluster32_terpene_nrps + Cluster32 terpene nrps e => | extracellular | - | - | -
Transport_malcoa | Malonyl-CoA [cytoplasm] => Malonyl CoA C24H33N7O19P3S [extracellular] | several | - | - | -
Ex_malcoa | Malonyl CoA C24H33N7O19P3S + malcoa_e => | extracellular | - | - | -

Genes: SVEN_RS02450, SVEN_RS02310, SVEN_RS02445, SVEN_RS02440, SVEN_RS02320, SVEN_RS02470, SVEN_RS02325, SVEN_RS02405, SVEN_RS02370, SVEN_RS02390, SVEN_RS02360, SVEN_RS02365, SVEN_RS30685, SVEN_RS30810, SVEN_RS30800, SVEN_RS30910, SVEN_RS30760, SVEN_RS30740, SVEN_RS30915, SVEN_RS30750, SVEN_RS30675, SVEN_RS30905, SVEN_RS30715, SVEN_RS30970, SVEN_RS30710, SVEN_RS30945, SVEN_RS30990, SVEN_RS31020, SVEN_RS31075, SVEN_RS31095, SVEN_RS31050, SVEN_RS34955, SVEN_RS34885, SVEN_RS34995, SVEN_RS36845, SVEN_RS36765